Saccharomyces_cerevisiae_(baker's_yeast)_SEED_model (yw595/SEED): Vitamin B6 metabolism
Organism: Saccharomyces cerevisiae
9 reactions and 3 genes.
The model file names no subsystems; reactions are grouped by the subsystem or pathway that their identifiers have in BiGG, VMH, KEGG or MetaCyc, so a group may be only a fragment of its pathway.

- H2O + 4-(Phosphonooxy)-threonine -> Phosphate + H+ + 4-Hydroxy-L-threonine in the cytosol. O-Phospho-4-hydroxy-L-threonine phospho-lyase (adding water) (EC 4.2.3.1), encoded by THR4 [YCR053W].
- 2-Oxoglutarate + 4-(Phosphonooxy)-threonine <-> L-Glutamate + 2-Oxo-3-hydroxy-4-phosphobutanoate in the cytosol. O-Phospho-4-hydroxy-L-threonine:2-oxoglutarate aminotransferase (EC 2.6.1.52), encoded by SER1 [YOR184W].
- ATP + Pyridoxol <-> ADP + Pyridoxine phosphate in the cytosol. ATP:pyridoxal 5'-phosphotransferase (EC 2.7.1.-, 2.7.1.35), encoded by unknown gene.
- O2 + Pyridoxine phosphate -> Pyridoxal phosphate + H2O2 in the cytosol. Pyridoxine 5-phosphate:oxygen oxidoreductase (deaminating) (EC 1.4.3.5), encoded by PDX3 [YBR035C].
- ATP + Pyridoxal <-> ADP + Pyridoxal phosphate in the cytosol. ATP:pyridoxal 5'-phosphotransferase (EC 2.7.1.35), encoded by unknown gene.
- O2 + Pyridoxol -> H2O2 + Pyridoxal in the cytosol. Pyridoxine:oxygen oxidoreductase (deaminating) (EC 1.1.3.12), encoded by PDX3 [YBR035C].
- H2O + Pyridoxamine phosphate -> Phosphate + H+ + PM in the cytosol. pyridoxamine-5'-phosphate phosphohydrolase (EC 3.1.3.74), encoded by unknown gene.
- ATP + PM <-> ADP + Pyridoxamine phosphate in the cytosol. ATP:pyridoxal 5'-phosphotransferase (EC 2.7.1.35), encoded by unknown gene.
- H2O + O2 + Pyridoxamine phosphate -> NH3 + Pyridoxal phosphate + H2O2 in the cytosol. Pyridoxamine-5'-phosphate:oxygen oxidoreductase (deaminating) (EC 1.4.3.5), encoded by PDX3 [YBR035C].

Genes: THR4, SER1, PDX3